Glycolysis / Gluconeogenesis in an organism or community that the file does not name
Subsystem of bin53.mdl (vicru93/Community-scale-metabolic-modelling-in-AD), a genome-scale metabolic model of an organism or community that the file does not name. It holds 13 reactions and 46 genes.
The model file names no subsystems; reactions are grouped by the subsystem or pathway that their identifiers have in BiGG, VMH, KEGG or MetaCyc, so a group may be only a fragment of its pathway.

- NAD + Phosphate + Glyceraldehyde3-phosphate <=> NADH + H+ + 1,3-Bisphospho-D-glycerate in the cytosol. D-Glyceraldehyde-3-phosphate:NAD+ oxidoreductase(phosphorylating) (EC 1.2.1.59, 1.2.1.12), encoded by bin53.fa_assembly.RAST.CDS.1046 and bin53.fa_assembly.RAST.CDS.1538_mRNA and bin53.fa_assembly.RAST.CDS.1046_mRNA and bin53.fa_assembly.RAST.CDS.1538.
- ATP + 3-Phosphoglycerate <=> ADP + 1,3-Bisphospho-D-glycerate in the cytosol. ATP:3-phospho-D-glycerate 1-phosphotransferase (EC 2.7.2.3), encoded by bin53.fa_assembly.RAST.CDS.354_mRNA and bin53.fa_assembly.RAST.CDS.354.
- H2O + NAD + Acetaldehyde => NADH + Acetate + 2 H+ in the cytosol. Acetaldehyde:NAD+ oxidoreductase (EC 1.2.1.3, 1.2.1.5), encoded by bin53.fa_assembly.RAST.CDS.912 and bin53.fa_assembly.RAST.CDS.912_mRNA.
- Oxaloacetate + GTP => CO2 + GDP + Phosphoenolpyruvate in the cytosol. GTP:oxaloacetate carboxy-lyase (adding GTP;phosphoenolpyruvate-forming) (EC 4.1.1.32), encoded by bin53.fa_assembly.RAST.CDS.1870_mRNA and bin53.fa_assembly.RAST.CDS.1870.
- ADP + Phosphoenolpyruvate + H+ => ATP + Pyruvate in the cytosol. ATP:pyruvate 2-O-phosphotransferase (EC 2.7.1.40), encoded by bin53.fa_assembly.RAST.CDS.1318_mRNA and bin53.fa_assembly.RAST.CDS.1318.
- Pyruvate + TPP + H+ => CO2 + 2-Hydroxyethyl-ThPP in the cytosol. pyruvate:thiamin diphosphate acetaldehydetransferase (decarboxylating) (EC 2.2.1.6, 4.1.1.1, 1.2.4.1), encoded by (bin53.fa_assembly.RAST.CDS.349 and bin53.fa_assembly.RAST.CDS.349_mRNA) or (bin53.fa_assembly.RAST.CDS.350_mRNA and bin53.fa_assembly.RAST.CDS.350).
- CoA + Pyruvate + 2 Oxidizedferredoxin => CO2 + Acetyl-CoA + H+ + 2 Reducedferredoxin in the cytosol. pyruvate:ferredoxin 2-oxidoreductase (CoA-acetylating) (EC 1.2.7.1, 1.2.7.-), encoded by (bin53.fa_assembly.RAST.CDS.821 and bin53.fa_assembly.RAST.CDS.821_mRNA and bin53.fa_assembly.RAST.CDS.822 and bin53.fa_assembly.RAST.CDS.823 and bin53.fa_assembly.RAST.CDS.820_mRNA and bin53.fa_assembly.RAST.CDS.823_mRNA and bin53.fa_assembly.RAST.CDS.822_mRNA and bin53.fa_assembly.RAST.CDS.820) or (bin53.fa_assembly.RAST.CDS.519 and bin53.fa_assembly.RAST.CDS.1752) or (bin53.fa_assembly.RAST.CDS.520 and bin53.fa_assembly.RAST.CDS.1753) or (bin53.fa_assembly.RAST.CDS.521 and bin53.fa_assembly.RAST.CDS.1754).
- ADP + Phosphate + Acetyl-CoA => ATP + CoA + Acetate in the cytosol. Acetate:CoA ligase (ADP-forming) (EC 6.2.1.13), encoded by bin53.fa_assembly.RAST.CDS.518_mRNA and bin53.fa_assembly.RAST.CDS.1751_mRNA and bin53.fa_assembly.RAST.CDS.518 and bin53.fa_assembly.RAST.CDS.1751.
- 2-Phospho-D-glycerate <=> H2O + Phosphoenolpyruvate in the cytosol. 2-phospho-D-glycerate hydro-lyase (phosphoenolpyruvate-forming) (EC 4.2.1.11), encoded by bin53.fa_assembly.RAST.CDS.1366_mRNA and bin53.fa_assembly.RAST.CDS.1366 and bin53.fa_assembly.RAST.CDS.352 and bin53.fa_assembly.RAST.CDS.352_mRNA.
- Glyceraldehyde3-phosphate <=> Glycerone-phosphate in the cytosol. D-glyceraldehyde-3-phosphate aldose-ketose-isomerase (EC 5.3.1.1), encoded by bin53.fa_assembly.RAST.CDS.353 and bin53.fa_assembly.RAST.CDS.353_mRNA.
- ADPglucose + glycogen(n-1) <=> ADP + Glycogen in the cytosol. glycogen synthase (ADPGlc) (EC 2.4.1.21), encoded by bin53.fa_assembly.RAST.CDS.904_mRNA and bin53.fa_assembly.RAST.CDS.904.
- 2-Phospho-D-glycerate <=> 3-Phosphoglycerate in the cytosol. 2-Phospho-D-glycerate 2,3-phosphomutase (EC 5.4.2.11, 5.4.2.12, 5.4.2.1), encoded by bin53.fa_assembly.RAST.CDS.311_mRNA and bin53.fa_assembly.RAST.CDS.311.
- D-glucose-6-phosphate <=> D-fructose-6-phosphate in the cytosol. D-glucose-6-phosphate aldose-ketose-isomerase (EC 5.3.1.9), encoded by bin53.fa_assembly.RAST.CDS.1773 and bin53.fa_assembly.RAST.CDS.1773_mRNA.

Genes: bin53.fa_assembly.RAST.CDS.518_mRNA, bin53.fa_assembly.RAST.CDS.1751_mRNA, bin53.fa_assembly.RAST.CDS.518, bin53.fa_assembly.RAST.CDS.1751, bin53.fa_assembly.RAST.CDS.1318_mRNA, bin53.fa_assembly.RAST.CDS.1318, bin53.fa_assembly.RAST.CDS.1046, bin53.fa_assembly.RAST.CDS.1538_mRNA, bin53.fa_assembly.RAST.CDS.1046_mRNA, bin53.fa_assembly.RAST.CDS.1538, bin53.fa_assembly.RAST.CDS.912, bin53.fa_assembly.RAST.CDS.912_mRNA, bin53.fa_assembly.RAST.CDS.1870_mRNA, bin53.fa_assembly.RAST.CDS.1870, bin53.fa_assembly.RAST.CDS.353, bin53.fa_assembly.RAST.CDS.353_mRNA, bin53.fa_assembly.RAST.CDS.904_mRNA, bin53.fa_assembly.RAST.CDS.904, bin53.fa_assembly.RAST.CDS.354_mRNA, bin53.fa_assembly.RAST.CDS.354, bin53.fa_assembly.RAST.CDS.311_mRNA, bin53.fa_assembly.RAST.CDS.311, bin53.fa_assembly.RAST.CDS.349, bin53.fa_assembly.RAST.CDS.349_mRNA, bin53.fa_assembly.RAST.CDS.350_mRNA, bin53.fa_assembly.RAST.CDS.350, bin53.fa_assembly.RAST.CDS.1366_mRNA, bin53.fa_assembly.RAST.CDS.1366, bin53.fa_assembly.RAST.CDS.352, bin53.fa_assembly.RAST.CDS.352_mRNA, bin53.fa_assembly.RAST.CDS.1773, bin53.fa_assembly.RAST.CDS.1773_mRNA, bin53.fa_assembly.RAST.CDS.821, bin53.fa_assembly.RAST.CDS.821_mRNA, bin53.fa_assembly.RAST.CDS.822, bin53.fa_assembly.RAST.CDS.823, bin53.fa_assembly.RAST.CDS.820_mRNA, bin53.fa_assembly.RAST.CDS.823_mRNA, bin53.fa_assembly.RAST.CDS.822_mRNA, bin53.fa_assembly.RAST.CDS.820, bin53.fa_assembly.RAST.CDS.519, bin53.fa_assembly.RAST.CDS.1752, bin53.fa_assembly.RAST.CDS.520, bin53.fa_assembly.RAST.CDS.1753, bin53.fa_assembly.RAST.CDS.521, bin53.fa_assembly.RAST.CDS.1754